Tyrosine metabolism in Acinetobacter johnsonii SH046
Subsystem of AGORA2 Acinetobacter johnsonii SH046, a genome-scale metabolic model of Acinetobacter johnsonii SH046, version 2.01. It holds 8 reactions and 16 genes.

reaction | equation | compartment | EC | gene rule | PMID
3, 4-Dihydroxyphenylethyleneglycol:NAD+ Oxidoreductase | 3,4-Dihydroxymandelaldehyde + H+ + NADH <=> 3,4-Dihydroxyphenylethyleneglycol + NAD+ | cytosol | 1.1.1.1 | g.2448.peg.2446 or g.2448.peg.3110 or g.2448.peg.1291 or g.2448.peg.1473 or g.2448.peg.670 or g.2448.peg.1718 | -
Arogenate dehydrogenase (NAD+) | L-Arogenate + NAD+ <=> CO2 + NADH + L-tyrosine | cytosol | 1.3.1.43 | 575586.4.1263_23.peg | -
Tyrosine Transaminase | 2-Oxoglutarate + L-tyrosine <=> 3-(4-hydroxyphenyl)pyruvate + L-glutamate | cytosol | 2.6.1.1, 2.6.1.5, 2.6.1.57, 2.6.1.9 | 575586.4.125_21.peg or 575586.4.1262_17.peg or 575586.4.2666_21.peg or 575586.4.2703_21.peg or 575586.4.623_16.peg or 575586.4.716_21.peg or 575586.4.900_20.peg | -
4-Hydroxyphenylpyruvate:Oxygen Oxidoreductase | 3-(4-hydroxyphenyl)pyruvate + O2 => CO2 + homogentisate | cytosol | 1.13.11.27 | g.2448.peg.2713 or g.2448.peg.2713 | -
indolepyruvate ferredoxin oxidoreductase (hydroxyphenylpyvurate) | 3-(4-hydroxyphenyl)pyruvate + CoA + Oxidized ferredoxin + H+ <=> CO2 + Reduced ferredoxin + 4-Hydroxyphenylacetyl-CoA | cytosol | 1.2.7.8 | - | -
phenylacetate-CoA ligase (hydroxyphenylacetate) | 4-hydroxyphenylacetate + ATP + CoA <=> AMP + 4-Hydroxyphenylacetyl-CoA + Diphosphate | cytosol | 6.2.1.- | - | -
prephenate dehydrogenase | NAD+ + Prephenate => 3-(4-hydroxyphenyl)pyruvate + CO2 + NADH | cytosol | 1.3.1.12 | 575586.4.1263_23.peg | -
PrephenateNADP+ oxidoreductase(decarboxylating) | NADP+ + Prephenate => 3-(4-hydroxyphenyl)pyruvate + CO2 + NADPH | cytosol | 1.3.1.13 | g.2448.peg.511 | -